KBase model GCF_000243155.2: Oxidative Phosphorylation
Organism: Desulfitobacterium dehalogenans ATCC 51507
15 reactions and 85 genes.
The model file names no subsystems; reactions are grouped by the subsystem or pathway that their identifiers have in BiGG, VMH, KEGG or MetaCyc, so a group may be only a fragment of its pathway.

1. hydrogenase (ubiquinone-8: 2 protons), EC 1.18.99.1
   2 H+ [cytosol] + H2 [cytosol] + Ubiquinone-8 [cytosol] -> 2 H+ [extracellular space] + Ubiquinol-8 [cytosol]
   Genes: (DESDE_RS13635 and DESDE_RS13260 and DESDE_RS13640 and DESDE_RS10725) or (DESDE_RS06060 and DESDE_RS10720 and DESDE_RS17725 and DESDE_RS03275 and DESDE_RS17720 and DESDE_RS17700 and DESDE_RS13645)

2. succinate dehyrdogenase
   FADH2 + Ubiquinone-8 -> FAD + H+ + Ubiquinol-8  (cytosol)
   Genes: (DESDE_RS03010 and DESDE_RS03015) or DESDE_RS03005

3. formate dehydrogenase (quinone-8: 2 protons), EC 1.2.2.1
   Formate [cytosol] + 3 H+ [cytosol] + Ubiquinone-8 [cytosol] -> CO2 [cytosol] + 2 H+ [extracellular space] + Ubiquinol-8 [cytosol]
   Genes: DESDE_RS17640 and DESDE_RS17630 and DESDE_RS17635 and DESDE_RS17625 and DESDE_RS18315 and DESDE_RS19230

4. Nitrate reductase (Ubiquinol-8), EC 1.7.99.4
   2 H+ [cytosol] + Nitrate [cytosol] + Ubiquinol-8 [cytosol] -> H2O [cytosol] + 2 H+ [extracellular space] + Nitrite [cytosol] + Ubiquinone-8 [cytosol]
   Genes: DESDE_RS04530 or DESDE_RS04625 or DESDE_RS05945 or (DESDE_RS19900 and DESDE_RS05950 and DESDE_RS05935)

5. Nitrate reductase (Menaquinol-8)
   2 H+ [cytosol] + Nitrate [cytosol] + Menaquinol 8 [cytosol] <-> H2O [cytosol] + 2 H+ [extracellular space] + Nitrite [cytosol] + Menaquinone 8 [cytosol]
   Genes: DESDE_RS04530 or DESDE_RS04625 or DESDE_RS05945

6. Trimethylamine N-oxide reductase (menaquinol 8)
   H+ + (CH3)3NO + Menaquinol 8 <-> H2O + (CH3)3N + Menaquinone 8  (cytosol)
   Genes: DESDE_RS05900 and DESDE_RS09185 and DESDE_RS00130 and DESDE_RS05880 and DESDE_RS09135 and DESDE_RS08340 and DESDE_RS19525 and DESDE_RS09045 and DESDE_RS09150 and DESDE_RS02490 and DESDE_RS02465 and DESDE_RS05895 and DESDE_RS09205 and DESDE_RS19520 and DESDE_RS19070 and DESDE_RS01465 and DESDE_RS09175 and DESDE_RS19065 and DESDE_RS07745 and DESDE_RS01475 and DESDE_RS12650 and DESDE_RS05870 and DESDE_RS05885 and DESDE_RS19085 and DESDE_RS09970 and DESDE_RS07550 and DESDE_RS09165 and DESDE_RS09130 and DESDE_RS05875 and DESDE_RS17425 and DESDE_RS19515 and DESDE_RS09145 and DESDE_RS09180 and DESDE_RS09960 and DESDE_RS02495 and DESDE_RS07735 and DESDE_RS00120 and DESDE_RS07755 and DESDE_RS09140 and DESDE_RS01470 and DESDE_RS07760 and DESDE_RS07750 and DESDE_RS07740 and DESDE_RS17960 and DESDE_RS09965 and DESDE_RS09200 and DESDE_RS08375 and DESDE_RS05890 and DESDE_RS19075 and DESDE_RS00125 and DESDE_RS08335 and DESDE_RS09125 and DESDE_RS17950 and DESDE_RS09190 and DESDE_RS13600

7. Trimethylamine N-oxide reductase (demethylmenaquinol 8)
   H+ + (CH3)3NO + 2-Demethylmenaquinol 8 <-> H2O + (CH3)3N + 2-Demethylmenaquinone 8  (cytosol)
   Genes: DESDE_RS05900 and DESDE_RS09185 and DESDE_RS00130 and DESDE_RS05880 and DESDE_RS09135 and DESDE_RS08340 and DESDE_RS19525 and DESDE_RS09045 and DESDE_RS09150 and DESDE_RS02490 and DESDE_RS02465 and DESDE_RS05895 and DESDE_RS09205 and DESDE_RS19520 and DESDE_RS19070 and DESDE_RS01465 and DESDE_RS09175 and DESDE_RS19065 and DESDE_RS07745 and DESDE_RS01475 and DESDE_RS12650 and DESDE_RS05870 and DESDE_RS05885 and DESDE_RS19085 and DESDE_RS09970 and DESDE_RS07550 and DESDE_RS09165 and DESDE_RS09130 and DESDE_RS05875 and DESDE_RS17425 and DESDE_RS19515 and DESDE_RS09145 and DESDE_RS09180 and DESDE_RS09960 and DESDE_RS02495 and DESDE_RS07735 and DESDE_RS00120 and DESDE_RS07755 and DESDE_RS09140 and DESDE_RS01470 and DESDE_RS07760 and DESDE_RS07750 and DESDE_RS07740 and DESDE_RS17960 and DESDE_RS09965 and DESDE_RS09200 and DESDE_RS08375 and DESDE_RS05890 and DESDE_RS19075 and DESDE_RS00125 and DESDE_RS08335 and DESDE_RS09125 and DESDE_RS17950 and DESDE_RS09190 and DESDE_RS13600

8. quinone reductase, EC 1.6.5.2, 1.6.5.3
   NADH + H+ + 2-Demethylmenaquinone 8 -> NAD + 2-Demethylmenaquinol 8  (cytosol)
   Genes: DESDE_RS03515 and DESDE_RS01280

9. Dimethyl sulfoxide reductase (Demethylmenaquinol 8)
   DMSO + 2-Demethylmenaquinol 8 <-> H2O + Methyl sulfide + 2-Demethylmenaquinone 8  (cytosol)
   Genes: DESDE_RS05900 and DESDE_RS09185 and DESDE_RS00130 and DESDE_RS05880 and DESDE_RS09135 and DESDE_RS08340 and DESDE_RS19525 and DESDE_RS09045 and DESDE_RS09150 and DESDE_RS02490 and DESDE_RS02465 and DESDE_RS05895 and DESDE_RS09205 and DESDE_RS13600 and DESDE_RS19520 and DESDE_RS19070 and DESDE_RS01465 and DESDE_RS09175 and DESDE_RS19065 and DESDE_RS07745 and DESDE_RS01475 and DESDE_RS12650 and DESDE_RS05870 and DESDE_RS05885 and DESDE_RS19085 and DESDE_RS09970 and DESDE_RS07550 and DESDE_RS09165 and DESDE_RS09130 and DESDE_RS17425 and DESDE_RS19515 and DESDE_RS09145 and DESDE_RS09180 and DESDE_RS09960 and DESDE_RS02495 and DESDE_RS07735 and DESDE_RS00120 and DESDE_RS07755 and DESDE_RS09140 and DESDE_RS01470 and DESDE_RS07760 and DESDE_RS07750 and DESDE_RS07740 and DESDE_RS17960 and DESDE_RS09965 and DESDE_RS09200 and DESDE_RS08375 and DESDE_RS05890 and DESDE_RS19075 and DESDE_RS00125 and DESDE_RS08335 and DESDE_RS09125 and DESDE_RS17950 and DESDE_RS09190 and DESDE_RS05875

10. Dimethyl sulfoxide reductase (Menaquinol 8)
   DMSO + Menaquinol 8 <-> H2O + Methyl sulfide + Menaquinone 8  (cytosol)
   Genes: DESDE_RS05900 and DESDE_RS09185 and DESDE_RS00130 and DESDE_RS05880 and DESDE_RS09045 and DESDE_RS08340 and DESDE_RS19525 and DESDE_RS09135 and DESDE_RS09150 and DESDE_RS02490 and DESDE_RS02465 and DESDE_RS05895 and DESDE_RS09205 and DESDE_RS19520 and DESDE_RS19070 and DESDE_RS09175 and DESDE_RS01465 and DESDE_RS19065 and DESDE_RS07745 and DESDE_RS01475 and DESDE_RS12650 and DESDE_RS05870 and DESDE_RS05885 and DESDE_RS19085 and DESDE_RS09970 and DESDE_RS07550 and DESDE_RS09165 and DESDE_RS09130 and DESDE_RS05875 and DESDE_RS17425 and DESDE_RS19515 and DESDE_RS09145 and DESDE_RS09180 and DESDE_RS09960 and DESDE_RS02495 and DESDE_RS07735 and DESDE_RS00120 and DESDE_RS07755 and DESDE_RS09140 and DESDE_RS01470 and DESDE_RS07760 and DESDE_RS07750 and DESDE_RS07740 and DESDE_RS17960 and DESDE_RS09965 and DESDE_RS08375 and DESDE_RS09200 and DESDE_RS05890 and DESDE_RS19075 and DESDE_RS00125 and DESDE_RS08335 and DESDE_RS09125 and DESDE_RS17950 and DESDE_RS09190 and DESDE_RS13600

11. NADH dehydrogenase (menaquinone-8 & 0 protons), EC 1.6.5.3
   NADH + H+ + Menaquinone 8 -> NAD + Menaquinol 8  (cytosol)
   Genes: DESDE_RS03515 and DESDE_RS01280

12. cytochrome oxidase bd (menaquinol-8: 2 protons)
   0.5 O2 [cytosol] + 2 H+ [cytosol] + Menaquinol 8 [cytosol] -> H2O [cytosol] + 2 H+ [extracellular space] + Menaquinone 8 [cytosol]
   Genes: DESDE_RS06060 or DESDE_RS06065 or DESDE_RS03005

13. Hydrogenase (menaquinone8: 2 protons), EC 1.18.99.1
   2 H+ [cytosol] + H2 [cytosol] + Menaquinone 8 [cytosol] -> 2 H+ [extracellular space] + Menaquinol 8 [cytosol]
   Genes: DESDE_RS13640 and DESDE_RS13260 and DESDE_RS13635 and DESDE_RS10725

14. Hydrogenase (Demethylmenaquinone-8: 2 protons), EC 1.18.99.1
   2 H+ [cytosol] + H2 [cytosol] + 2-Demethylmenaquinone 8 [cytosol] -> 2 H+ [extracellular space] + 2-Demethylmenaquinol 8 [cytosol]
   Genes: DESDE_RS13635 and DESDE_RS13260 and DESDE_RS13640 and DESDE_RS10725

15. crotonobetainyl-CoA: carnitine CoA transferase
   crotonobetaine + Carnitinyl-CoA -> Carnitine + crotonobetainyl-CoA  (cytosol)
   Genes: DESDE_RS04610